Lactobacillus amylovorus strain UBA624 (Tjmoutinho/Lactobacillus): genome-scale metabolic model of Lactobacillus amylovorus
File 1604.67.xml in the GitHub repository Tjmoutinho/Lactobacillus.

The model has 836 reactions, 939 metabolites and 373 genes. Metabolites by compartment: cytosol 849, extracellular 90.
The model file names no subsystems; reactions are grouped by the subsystem or pathway that their identifiers have in BiGG, VMH, KEGG or MetaCyc, so a group may be only a fragment of its pathway.

Subsystems (reactions, genes):
- Reactions with no subsystem: 238, 170
- Exchange and demand reactions: 91, 0
- Transport: 90, 55
- Purine metabolism: 36, 30
- Pyrimidine metabolism: 30, 32
- Porphyrin and chlorophyll metabolism: 24, 1
- Glycine, serine and threonine metabolism: 15, 14
- Glycolysis / Gluconeogenesis: 14, 17
- Amino sugar and nucleotide sugar metabolism: 11, 11
- Pantothenate and CoA biosynthesis: 10, 5
- One carbon pool by folate: 10, 8
- Pentose phosphate pathway: 10, 10
- Terpenoid backbone biosynthesis: 9, 7
- Starch and sucrose metabolism: 8, 8
- Arginine and proline metabolism: 8, 5
- Nicotinate and nicotinamide metabolism: 8, 9
- Alanine, aspartate and glutamate metabolism: 7, 8
- Galactose metabolism: 7, 7
- Lysine biosynthesis: 7, 4
- Fructose and mannose metabolism: 7, 6
- Glycerophospholipid metabolism: 7, 6
- Naphthalene degradation: 7, 4
- Ubiquinone and other terpenoid-quinone biosynthesis: 7, 1
- Peptidoglycan biosynthesis: 6, 3
- Propanoate metabolism: 6, 10
- Fatty acid elongation: 6, 1
- Anthocyanin biosynthesis: 6, 1
- Pentose and glucuronate interconversions: 6, 7
- Thiamine metabolism: 6, 6
- Tryptophan metabolism: 5, 3
- Cysteine and methionine metabolism: 5, 6
- Histidine metabolism: 5, 8
- Pyruvate metabolism: 5, 7
- Vitamin B6 metabolism: 5, 3
- Primary bile acid biosynthesis: 4, 1
- Atrazine degradation: 4, 3
- Retinol metabolism: 4, 4
- Glyoxylate and dicarboxylate metabolism: 4, 4
- Valine, leucine and isoleucine degradation: 4, 2
- Sphingolipid metabolism: 3, 2
- Geraniol degradation: 3, 1
- Steroid biosynthesis: 3, 1
- Chloroalkane and chloroalkene degradation: 3, 4
- Drug metabolism - cytochrome P450: 3, 3
- Glutathione metabolism: 3, 3
- Tyrosine metabolism: 3, 5
- Benzoate degradation: 3, 3
- D-Glutamine and D-glutamate metabolism: 3, 3
- Limonene and pinene degradation: 2, 1
- Methane metabolism: 2, 4
- Citrate cycle (TCA cycle): 2, 2
- Taurine and hypotaurine metabolism: 2, 5
- Phenylalanine metabolism: 2, 5
- Fatty Acid Degradation: 2, 4
- Riboflavin metabolism: 2, 1
- Carbon fixation in photosynthetic organisms: 2, 2
- Polycyclic aromatic hydrocarbon degradation: 2, 1
- D-Alanine metabolism: 2, 2
- Carotenoid biosynthesis: 2, 2
- Glycerolipid metabolism: 2, 5
- Glycosphingolipid biosynthesis - ganglio series: 2, 2
- Drug metabolism - other enzymes: 2, 2
- Folate biosynthesis: 2, 1
- Fatty acid biosynthesis: 2, 0
- S-adenosyl-L-methionine cycle I: 1, 2
- (aminomethyl)phosphonate degradation: 1, 1
- Phosphonate and phosphinate metabolism: 1, 1
- pyruvate fermentation to opines: 1, 1
- L-proline biosynthesis II (from arginine): 1, 2
- poly(ribitol phosphate) wall teichoic acid biosynthesis I (B. subtilis): 1, 1
- fructan biosynthesis: 1, 1
- glycerol degradation I: 1, 1
- citrate lyase activation: 1, 1
- Clavulanic acid biosynthesis: 1, 1
- Synthesis and degradation of ketone bodies: 1, 1
- Lysine degradation: 1, 0
- Butanoate metabolism: 1, 1
- Streptomycin biosynthesis: 1, 2
- rubber biosynthesis: 1, 1
- sophoraflavanone G biosynthesis: 1, 1
- ATP biosynthesis: 1, 2
- Lipopolysaccharide biosynthesis: 1, 1
- dibenzothiophene desulfurization: 1, 1
- lactose degradation II: 1, 1
- Cyanoamino acid metabolism: 1, 1
- Metabolism of xenobiotics by cytochrome P450: 1, 3
- Ascorbate and aldarate metabolism: 1, 1
- L-methionine salvage from L-homocysteine: 1, 1
- vicianin bioactivation: 1, 1
- L-lysine biosynthesis V: 1, 1
- C5-Branched dibasic acid metabolism: 1, 1
- sedoheptulose bisphosphate bypass: 1, 3
- pentose phosphate pathway (oxidative branch) I: 1, 1
- superpathway of pentose and pentitol degradation: 1, 2
- L-isoleucine degradation I: 1, 0
- L-leucine degradation I: 1, 0
- enterobacterial common antigen biosynthesis: 1, 0
- superpathway of chorismate metabolism: 1, 0
- superpathway of ergosterol biosynthesis I: 1, 0

Biomass reaction GramPositiveBiomass auto biomass: 41.2914 ATP + 0.00793966 NAD + 0.00793966 NADP + 0.00793966 CoA + 0.00793966 FAD + 0.00793966 Pyridoxal phosphate + 0.00793966 S-Adenosyl-L-methionine + 0.261005 L-Glutamate + 0.00793966 Heme + 0.00793966 Mn2+ + 0.409331 Glycine + 0.00793966 Zn2+ + 0.267561 L-Alanine + 0.0424026 GTP + 0.323695 L-Lysine + 0.148326 L-Aspartate + 0.00793966 GSH + 0.00793966 Sulfate + 0.193398 L-Arginine + 0.0261242 CTP + 0.261005 L-Glutamine + 0.216753 L-Serine + 0.00793966 TPP + 0.00793966 Cu2+ + 0.113498 L-Methionine + 0.0282247 UTP + 0.00793966 Ca2+ + 0.0544956 L-Tryptophan + 0.176189 L-Phenylalanine + 41.257 H+ + 0.11104 L-Tyrosine + 0.056954 L-Cysteine + 0.00793966 Tetrahydrofolate + 0.00793966 Cl- + 0.34746 L-Leucine + 0.0167281 dATP + 0.00793966 Putrescine + 0.0819482 L-Histidine + 0.161028 L-Proline + 0.148326 L-Asparagine + 0.00793966 Co2+ + 0.307716 L-Valine + 0.186842 L-Threonine + 0.00793966 Calomide + 0.00793966 10-Formyltetrahydrofolate + 0.00793966 K+ + 0.00793966 Riboflavin + 0.0101487 dGTP + 0.00793966 Mg + 0.00793966 Spermidine + 0.270429 L-Isoleucine + 0.00793966 5-Methyltetrahydrofolate + 0.0101487 dCTP + 0.0167281 TTP + 0.00793966 Siroheme + 0.00180606 Bactoprenyl diphosphate + 0.00793966 Fe2+ + 0.00793966 fe3 + 0.00180606 tcam + 0.00793966 ACP + 0.00793966 2-Demethylmenaquinone 8 + 0.00793966 Menaquinone 8 + 0.00858713 phosphatidylethanolamine dioctadecanoyl + 0.00858713 Phosphatidylglycerol dioctadecanoyl + 0.00793966 Ubiquinone-8 + 0.00180606 Peptidoglycan polymer (n subunits) + 0.00180606 glycerol teichoic acid (n=45), linked, unsubstituted + 0.00180606 glycerol teichoic acid (n=45), linked, D-ala substituted + 0.00180606 glycerol teichoic acid (n=45), linked, glucose substituted + 0.00858713 Diisoheptadecanoylphosphatidylethanolamine + 0.00858713 Dianteisoheptadecanoylphosphatidylethanolamine + 0.00858713 Diisoheptadecanoylphosphatidylglycerol + 0.00858713 Dianteisoheptadecanoylphosphatidylglycerol + 0.00180606 Stearoyllipoteichoic acid (n=24), linked, unsubstituted + 0.00180606 Isoheptadecanoyllipoteichoic acid (n=24), linked, unsubstituted + 0.00180606 Anteisoheptadecanoyllipoteichoic acid (n=24), linked, unsubstituted + 0.00180606 Stearoyllipoteichoic acid (n=24), linked, glucose substituted + 0.00180606 Isoheptadecanoyllipoteichoic acid (n=24), linked, glucose substituted + 0.00180606 Anteisoheptadecanoyllipoteichoic acid (n=24), linked, glucose substituted + 0.00180606 Stearoyllipoteichoic acid (n=24), linked, N-acetyl-D-glucosamine + 0.00180606 Isoheptadecanoyllipoteichoic acid (n=24), linked, N-acetyl-D-glucosamine + 0.00180606 Anteisoheptadecanoyllipoteichoic acid (n=24), linked, N-acetyl-D-glucosamine + 0.00180606 Stearoyllipoteichoic acid (n=24), linked, D-alanine substituted + 0.00180606 Isoheptadecanoyllipoteichoic acid (n=24), linked, D-alanine substituted + 0.00180606 Anteisoheptadecanoyllipoteichoic acid (n=24), linked, D-alanine substituted + 0.00858713 Stearoylcardiolipin (B. subtilis) + 0.00858713 Isoheptadecanoylcardiolipin (B. subtilis) + 0.00858713 Anteisoheptadecanoylcardiolipin (B. subtilis) + Protein biosynthesis + DNA replication + RNA transcription => 45.354 H2O + 41.257 ADP + 41.2491 Phosphate + 0.1849 PPi + 0.00793966 Dimethylbenzimidazole + 0.00793966 Cobinamide + Biomass + 0.00793966 apo-ACP + 0.00722423 Peptidoglycan polymer (n-1 subunits)